One subsystem of Stanieria-Cyanosphaera (paromita98/RECONSTRUCTION-OF-GENOME-SCALE-METABOLIC-MODEL), a genome-scale metabolic model of Stanieria cyanosphaera: 9 reactions.

1. L-Arginine amidinohydrolase, EC 3.5.3.1
   H2O + L-Arginine -> Urea + Ornithine  (cytosol)

2. L-Ornithine:2-oxo-acid aminotransferase, EC 2.6.1.13
   2-Oxoglutarate + Ornithine <-> L-Glutamate + L-Glutamate5-semialdehyde  (cytosol)

3. L-glutamate 5-semialdehyde dehydratase (spontaneous)
   L-Glutamate5-semialdehyde -> H2O + H+ + 1-Pyrroline-5-carboxylate  (cytosol)

4. L-Proline:NAD+ 5-oxidoreductase, EC 1.5.1.2
   2 H+ + NADH + 1-Pyrroline-5-carboxylate -> NAD + L-Proline  (cytosol)

5. proline oxidase, EC 1.5.1.2
   L-Proline + Ubiquinone-8 -> H+ + 1-Pyrroline-5-carboxylate + Ubiquinol-8  (cytosol)

6. L-Proline:NADP+ 5-oxidoreductase, EC 1.5.1.2
   2 H+ + NADPH + 1-Pyrroline-5-carboxylate -> NADP + L-Proline  (cytosol)

7. L-ornithine:2-oxoglutarate aminotransferase, EC 2.6.1.13
   2-Oxoglutarate + Ornithine -> H2O + H+ + L-Glutamate + 3,4-Dihydro-2H-Pyrrole-2-carboxylate  (cytosol)

8. trans-4-Hydroxy-L-proline:NAD+ 5-oxidoreductase, EC 1.5.1.2
   NAD + trans-4-Hydroxy-L-proline -> 2 H+ + NADH + 3-Hydroxy-L-1-pyrroline-5-carboxylate  (cytosol)

9. trans-4-Hydroxy-L-proline:NADP+ 5-oxidoreductase, EC 1.5.1.2
   NADP + trans-4-Hydroxy-L-proline -> 2 H+ + NADPH + 3-Hydroxy-L-1-pyrroline-5-carboxylate  (cytosol)

Subsystem: L-arginine degradation VI (arginase 2 pathway)